Organism: Saccharomyces cerevisiae
Category: Metabolite Pathway / Metabolic

## Summary
The biosynthesis of cardiolipin (CL) begins in the endoplasmic reticulum. Glycerone phosphate interacts with an NADPH resulting in the release of NADP and glycerol 3-phosphate. Glycerol 3-phosphate reacts with glycerol-3-phosphate O-acyltransferase resulting in the release of 1-acyl-sn-glycerol 3-phosphate (lysophosphatidic acid or LysoPA). The resulting compound reacts with an acyl-CoA via lysophosphatidate acyltransferase, resulting in the release of a phosphatidic acid (PA or 1,2-diacyl-sn-glycerol 3-phosphate). Phosphatidic acid is transported to the mitochondrial outer membrane. Once in, it gets transported into the mitochondrial inner membrane. The phosphatidic acid reacts with cytidine triphosphate through a phosphatidate cytidyltransferase resulting in the release of a CDP-diacylglycerol (CDP-DG). The resulting compound reacts with a glycerol 3-phosphate through a CDP-diacylglycerol-glycerol-3-phosphate 3-phosphatidyltransferase resulting in the release of cytidine monophosphate and phosphatidylglycerophosphate (PGP). PGP reacts with phosphatidylglycerophosphatase GEP4 resulting in the release of phosphatidylglycerol (PG). PG reacts with a CDP-DG through a cardiolipin synthase resulting in the release of CL and cytidine monophosphate. Cardiolipin remodelling begins with the removal of an acyl chain to form 1-monolysocardiolipin (1-MLCL) via the lipase Cld1p. This is followed by the enzyme Taz1p transferring an acyl chain from a phospholipid (e.g. phosphatidylcholine) to reform cardiolipin.

## Reactions
1. Hydrogen Ion + Glycerone phosphate + NADPH => NADP + Glycerol 3-phosphate
2. (2E)-Hexadecenoyl-CoA + Glycerol 3-phosphate => Coenzyme A + 1-palmitoylglycerol 3-phosphate; catalysed by Glycerol-3-phosphate O-acyltransferase (GPT2, SCT1)
3. Palmityl-CoA + 1-palmitoylglycerol 3-phosphate => Coenzyme A + PA(10:0/18:1(9Z)); catalysed by oleoyl-CoA: lysophosphatidate acyltransferase (LOA1, ALE1, TGL4, SLC1, TGL5)
4. Transport: PA(10:0/18:1(9Z)) [Mitochondrial Outer Membrane] => PA(10:0/18:1(9Z)) [Inner Membrane]; transporter: Ups1/Mdm35p heterodimer (UPS1, MDM35)
5. Transport: PA(10:0/18:1(9Z)) [Endoplasmic Reticulum] => PA(10:0/18:1(9Z)) [Mitochondrial Outer Membrane]; transporter: ERMES COMPLEX (MMM1, MDM12, MDM10, MDM34)
6. Cytidine triphosphate + Hydrogen Ion + PA(10:0/18:1(9Z)) => CDP-DG(10:0/18:1(9Z)) + Pyrophosphate; catalysed by Phosphatidate cytidylyltransferase (CDS1, TAM41); EC 2.7.7.41
7. CDP-DG(10:0/18:1(9Z)) + Glycerol 3-phosphate => Cytidine monophosphate + PGP(16:0/16:0) + Hydrogen Ion; catalysed by CDP-diacylglycerol--glycerol-3-phosphate 3-phosphatidyltransferase (PGS1); EC 2.7.8.5
8. Water + PGP(16:0/16:0) => PG(16:0/16:0) + Phosphate; catalysed by Phosphatidylglycerophosphatase GEP4, mitochondrial (GEP4); EC 3.1.3.27
9. PG(16:0/16:0) + CDP-DG(18:1(9Z)/24:0) => Cytidine monophosphate + CL(10:0/18:1(9Z)/18:1(9Z)/24:0) + Hydrogen Ion; catalysed by Cardiolipin synthase (CMP-forming) (CRD1); EC 2.7.8.41
10. CL(10:0/18:1(9Z)/18:1(9Z)/24:0) => CL(10:0/18:1(9Z)/18:1(9Z)/24:0) (the change is not specified)
11. CL(10:0/18:1(9Z)/18:1(9Z)/24:0) => 1-MLCL(0:0/10:0/18:1(9Z)/18:1(9Z)); catalysed by lipase Cldp1 (CENPK1137D_3078)
12. 1-MLCL(0:0/10:0/18:1(9Z)/18:1(9Z)) => 2-MLCL(10:0/18:1(9Z)/18:1(9Z)/0:0)
13. 2-MLCL(10:0/18:1(9Z)/18:1(9Z)/0:0) => 2-MLCL(10:0/18:1(9Z)/18:1(9Z)/0:0) (the change is not specified)
14. 2-MLCL(10:0/18:1(9Z)/18:1(9Z)/0:0) => CL(10:0/18:1(9Z)/18:1(9Z)/24:0); catalysed by transacylase Taz1p (CENPK1137D_1833)

## Proteins
Glycerol-3-phosphate O-acyltransferase 2 (GPT2, P36148); Glycerol-3-phosphate O-acyltransferase 1 (SCT1, P32784); acyl-CoA:lyso-phospholipid acyltransferase (ALE1, Q08548); Probable 1-acyl-sn-glycerol-3-phosphate acyltransferase (SLC1, P33333); Lipase 4 (TGL4, P36165); Lysophosphatidic acid:oleoyl-CoA acyltransferase 1 (LOA1, Q06508); Lipase 5 (TGL5, Q12043); CDP-diacylglycerol--glycerol-3-phosphate 3-phosphatidyltransferase (PGS1, P25578); Phosphatidate cytidylyltransferase, mitochondrial (TAM41, P53230); Phosphatidylglycerophosphatase GEP4, mitochondrial (GEP4, P38812); Protein UPS1, mitochondrial (UPS1, Q05776); Mitochondrial distribution and morphology protein 34 (MDM34, P53083); Phosphatidate cytidylyltransferase (CDS1, P38221); Mitochondrial distribution and morphology protein 35 (MDM35, O60200); Maintenance of mitochondrial morphology protein 1 (MMM1, P41800); Mitochondrial distribution and morphology protein 10 (MDM10, P18409); Mitochondrial distribution and morphology protein 12 (MDM12, Q92328); Cardiolipin synthase (CMP-forming) (CRD1, Q07560); lipase Cldp1 (CENPK1137D_3078, N1P9W4); transacylase Taz1p (CENPK1137D_1833, N1NWI7)

## Metabolites
(2E)-Hexadecenoyl-CoA; 1-MLCL(0:0/10:0/18:1(9Z)/18:1(9Z)); 1-palmitoylglycerol 3-phosphate; 2-MLCL(10:0/18:1(9Z)/18:1(9Z)/0:0); CDP-DG(10:0/18:1(9Z)); CDP-DG(18:1(9Z)/24:0); CL(10:0/18:1(9Z)/18:1(9Z)/24:0); Coenzyme A; Cytidine monophosphate; Cytidine triphosphate; Glycerol 3-phosphate; Glycerone phosphate; Hydrogen Ion; NADP; NADPH; PA(10:0/18:1(9Z)); PG(16:0/16:0); PGP(16:0/16:0); Palmityl-CoA; Phosphate; Pyrophosphate; Water

## References
PMID 8196651, PMID 7961476, PMID 15210723, PMID 7476212, PMID 8789261, PMID 9169874, PMID 11544256, PMID 8196765, PMID 24374639, PMID 7608137, PMID 1332308, PMID 8972579, PMID 8203164

Pathway: Cardiolipin Biosynthesis CL(10:0/18:1(9Z)/18:1(9Z)/24:0) (SMP0004974, PW005772)